bit25955-sup-0003-suppdata-s3 (SifIngi/adipic_acid_cell_factory_design): Complex Alcohol Metabolism
Organism: an organism or community that the file does not name
14 reactions and 11 genes.

1. 3-Methyl-2-oxobutanoate decarboxylase, EC 4.1.1.1
   H+ + 3-Methyl-2-oxobutanoate -> 2-methylpropanal + CO2  (cytoplasm)
   Genes: CTRG_00232 or CTRG_02361 or CTRG_03826

2. 3-Methyl-2-oxopentanoate decarboxylase, EC 4.1.1.72
   H+ + (S)-3-Methyl-2-oxopentanoate -> 2-methylbutyraldehyde + CO2  (cytoplasm)
   Genes: CTRG_00232 or CTRG_02361 or CTRG_03826

3. 4-Methyl-2-oxopentanoate decarboxylase, EC 4.1.1.-
   H+ + 4-Methyl-2-oxopentanoate -> CO2 + 3-Methylbutanal  (cytoplasm)
   Genes: CTRG_00680

4. aldehyde dehydrogenase (isoamyl alcohol, NAD), EC 1.1.1.1
   H+ + NADH + 3-Methylbutanal -> NAD+ + Isoamyl alcohol  (cytoplasm)
   Genes: CTRG_05197 or CTRG_05482 or CTRG_05836 or CTRG_06113

5. aldehyde dehydrogenase (isoamyl alcohol, NADP), EC 1.1.1.265
   H+ + NADPH + 3-Methylbutanal -> NADP+ + Isoamyl alcohol  (cytoplasm)

6. Isoamyl acetate-hydrolyzing esterase, EC 3.1
   H2O + isoamyl acetate -> H+ + Acetate + Isoamyl alcohol  (cytoplasm)
   Genes: CTRG_05788

7. aldehyde dehydrogenase (isoamyl alcohol, NAD), mitochondrial, EC 1.1.1.1
   H+ + NADH + 3-Methylbutanal -> NAD+ + Isoamyl alcohol  (mitochondrion)
   Genes: CTRG_05197 or CTRG_05482 or CTRG_05836 or CTRG_06113

8. aldehyde dehydrogenase (2-phenylethanol, NAD), mitochondrial, EC 1.1.1.1
   H+ + NADH + Phenylacetaldehyde -> 2-phenylethanol + NAD+  (mitochondrion)
   Genes: CTRG_05197 or CTRG_05482 or CTRG_05836 or CTRG_06113

9. aldehyde dehydrogenase (tryptophol, NAD), EC 1.1.1.1
   H+ + NADH + Indole-3-acetaldehyde -> NAD+ + Indole-3-ethanol  (cytoplasm)
   Genes: CTRG_05197 or CTRG_05482 or CTRG_05836 or CTRG_06113

10. aldehyde dehydrogenase (tryptophol, NAD), mitochondrial, EC 1.1.1.1
   H+ + NADH + Indole-3-acetaldehyde -> NAD+ + Indole-3-ethanol  (mitochondrion)
   Genes: CTRG_05197 or CTRG_05482 or CTRG_05836 or CTRG_06113

11. Phenethylamine:oxygen oxidoreductase (deaminating)
   H2O + O2 + Phenylethylamine <-> Hydrogen peroxide + Ammonium + Phenylacetaldehyde  (cytoplasm)
   Genes: CTRG_01313 or CTRG_01793

12. aldehyde dehydrogenase (2-phenylethanol, NAD), EC 1.1.1.1
   H+ + NADH + Phenylacetaldehyde -> NAD+ + 2-phenylethanol  (cytoplasm)

13. aldehyde dehydrogenase (2-phenylethanol, NADP), EC 1.1.1, 1.1.1.21
   H+ + NADPH + Phenylacetaldehyde -> 2-phenylethanol + NADP+  (cytoplasm)

14. Phenylpyruvate decarboxylase, EC 4.1.1.-, 4.1.1.43
   H+ + Phenylpyruvate -> CO2 + Phenylacetaldehyde  (cytoplasm)
   Genes: CTRG_00232 or CTRG_02361 or CTRG_03826